EMBL GEMs Butyricimonas synergistica DSM 23225: Glycolysis / Gluconeogenesis
Organism: Butyricimonas synergistica DSM 23225
16 reactions and 23 genes.
The model file names no subsystems; reactions are grouped by the subsystem or pathway that their identifiers have in BiGG, VMH, KEGG or MetaCyc, so a group may be only a fragment of its pathway.

- Ethanol + NADP+ <-> Acetaldehyde + H+ + NADPH in the cytosol. Alcohol dehydrogenase (ethanol, NADP) (EC 1.1.1.1, 1.1.1.184, 1.1.1.2), encoded by WP_018338200.1.
- D-Glycerate 2-phosphate <-> H2O + Phosphoenolpyruvate in the cytosol. Enolase (EC 4.2.1.11), encoded by WP_018337656.1.
- ADP + H+ + Phosphoenolpyruvate -> ATP + Pyruvate in the cytosol. Pyruvate kinase (EC 2.7.1.40), encoded by WP_018336965.1 or WP_026207516.1.
- NAD+ + Dihydrolipolprotein -> H+ + NADH + Lipoylprotein in the cytosol. Glycine-cleavage complex (EC 1.8.1.4), encoded by WP_018338558.1.
- ATP + D-Glucose -> ADP + D-Glucose 6-phosphate + H+ in the cytosol. Hexokinase (D-glucose:ATP) (EC 2.7.1.2), encoded by WP_018338375.1 or WP_018338823.1.
- D-Glucose 6-phosphate <-> D-Fructose 6-phosphate in the cytosol. Glucose-6-phosphate isomerase (EC 5.3.1.9), encoded by WP_018336255.1.
- ATP + D-Fructose 6-phosphate -> ADP + D-Fructose 1,6-bisphosphate + H+ in the cytosol. Phosphofructokinase (EC 2.7.1.11), encoded by WP_018336031.1 or WP_018338271.1.
- D-Fructose 1,6-bisphosphate <-> Dihydroxyacetone phosphate + Glyceraldehyde 3-phosphate in the cytosol. Fructose-bisphosphate aldolase (EC 4.1.2.13), encoded by WP_018337213.1 or WP_018339286.1.
- Dihydroxyacetone phosphate <-> Glyceraldehyde 3-phosphate in the cytosol. Triose-phosphate isomerase (EC 5.3.1.1), encoded by WP_018336758.1 or WP_018339203.1.
- Glyceraldehyde 3-phosphate + NAD+ + Phosphate <-> 3-Phospho-D-glyceroyl phosphate + H+ + NADH in the cytosol. Glyceraldehyde-3-phosphate dehydrogenase (EC 1.2.1.59), encoded by WP_018335837.1.
- 3-Phospho-D-glycerate + ATP <-> 3-Phospho-D-glyceroyl phosphate + ADP in the cytosol. Phosphoglycerate kinase (EC 2.7.2.3), encoded by WP_018339203.1.
- D-Fructose 1,6-bisphosphate + H2O -> D-Fructose 6-phosphate + Phosphate in the cytosol. Fructose-bisphosphatase (EC 3.1.3.11), encoded by WP_018338134.1.
- D-Glycerate 2-phosphate <-> 3-Phospho-D-glycerate in the cytosol. Phosphoglycerate mutase (EC 5.4.2.12), encoded by WP_018336049.1 or WP_018337560.1 or WP_018337649.1.
- Glycogen + Phosphate -> D-Glucose 1-phosphate in the cytosol. Glycogen phosphorylase, encoded by WP_018336015.1 or WP_018336018.1.
- ATP + D-Glucose 1-phosphate + H+ -> ADPglucose + Diphosphate in the cytosol. Glucose-1-phosphate adenylyltransferase (EC 2.7.7.27), no gene assigned.
- ADPglucose -> ADP + Glycogen + H+ in the cytosol. Glycogen synthase (ADPGlc) (EC 2.4.1.21), encoded by WP_018337016.1 or WP_018337269.1.

Genes: WP_018338200.1, WP_018337656.1, WP_018337213.1, WP_018339286.1, WP_018338134.1, WP_018335837.1, WP_018338558.1, WP_018336015.1, WP_018336018.1, WP_018337016.1, WP_018337269.1, WP_018338375.1, WP_018338823.1, WP_018336031.1, WP_018338271.1, WP_018336255.1, WP_018339203.1, WP_018336049.1, WP_018337560.1, WP_018337649.1, WP_018336965.1, WP_026207516.1, WP_018336758.1